Alternate Carbon Metabolism in Granulicella mallensis MP5ACTX8
Subsystem of KBase model GCF_000178955.2, a genome-scale metabolic model of Granulicella mallensis MP5ACTX8. It holds 3 reactions and 20 genes.
The model file names no subsystems; reactions are grouped by the subsystem or pathway that their identifiers have in BiGG, VMH, KEGG or MetaCyc, so a group may be only a fragment of its pathway.

1. Lactose galactohydrolase, EC 3.2.1.108, 3.2.1.23
   H2O + LACT ⇌ D-Glucose + Galactose  (cytosol)
   Genes: ACIX8_RS17330 and ACIX8_RS17120 and ACIX8_RS18825 and ACIX8_RS18405 and ACIX8_RS18890 and ACIX8_RS11115 and ACIX8_RS17230 and ACIX8_RS17365 and ACIX8_RS06790 and ACIX8_RS16960 and ACIX8_RS11420 and ACIX8_RS17820 and ACIX8_RS05565 and ACIX8_RS07550 and ACIX8_RS11425 and ACIX8_RS13230 and ACIX8_RS13220 and ACIX8_RS17315

2. Amylomaltase (maltohexaose), EC 2.4.1.25
   Maltose + Maltohexaose ⇌ D-Glucose + Maltoheptaose  (cytosol)
   Genes: ACIX8_RS07830

3. Acetyl-CoA:maltose O-acetyltransferase, EC 2.3.1.79
   Acetyl-CoA + Maltose → CoA + Acetyl-maltose  (cytosol)
   Genes: ACIX8_RS05180

Genes: ACIX8_RS17330, ACIX8_RS17120, ACIX8_RS18825, ACIX8_RS18405, ACIX8_RS18890, ACIX8_RS11115, ACIX8_RS17230, ACIX8_RS17365, ACIX8_RS06790, ACIX8_RS16960, ACIX8_RS11420, ACIX8_RS17820, ACIX8_RS05565, ACIX8_RS07550, ACIX8_RS11425, ACIX8_RS13230, ACIX8_RS13220, ACIX8_RS17315, ACIX8_RS05180, ACIX8_RS07830